Biosynthesis of cofactors - Haloterrigena turkmenica (part 1 of 2)
KEGG pathway htu01240
Organism: Haloterrigena turkmenica (Prokaryotes > Archaea > Methanobacteriota > Haloterrigena)
Projected from a reference pathway through KEGG orthologs, so not all of it need apply to this organism.
Class: Pathway map

[Coenzyme A biosynthesis, archaea, 2-oxoisovalerate => 4-phosphopantoate => CoA (module M00914, complete in this genome)]
Step 1: 3-Methyl-2-oxobutanoic acid => 2-Dehydropantoate. 5,10-Methylenetetrahydrofolate + 3-Methyl-2-oxobutanoic acid + H2O <=> Tetrahydrofolate + 2-Dehydropantoate (R01226, EC 2.1.2.11). Catalysed by 3-methyl-2-oxobutanoate hydroxymethyltransferase: Htur_2573.
Step 2: 2-Dehydropantoate => (R)-Pantoate. (R)-Pantoate + NADP+ <=> 2-Dehydropantoate + NADPH + H+ (R02472, EC 1.1.1.169). Catalysed by 2-dehydropantoate 2-reductase: Htur_0713, Htur_3687.
Step 3: (R)-Pantoate => (R)-4-Phosphopantoate. ATP + (R)-Pantoate <=> ADP + (R)-4-Phosphopantoate (R09378, EC 2.7.1.169). Catalysed by pantoate kinase: Htur_2679.
Step 4: (R)-4-Phosphopantoate => D-4'-Phosphopantothenate. ATP + (R)-4-Phosphopantoate + beta-Alanine <=> AMP + Diphosphate + D-4'-Phosphopantothenate (R09379, EC 6.3.2.36). Catalysed by 4-phosphopantoate---beta-alanine ligase: Htur_2675.
Step 5: D-4'-Phosphopantothenate => (R)-4'-Phosphopantothenoyl-L-cysteine. CTP + D-4'-Phosphopantothenate + L-Cysteine <=> CMP + Diphosphate + (R)-4'-Phosphopantothenoyl-L-cysteine (R04231, EC 6.3.2.5). Catalysed by phosphopantothenoylcysteine decarboxylase / phosphopantothenate---cysteine ligase: Htur_0886.
Step 6: (R)-4'-Phosphopantothenoyl-L-cysteine => Pantetheine 4'-phosphate. (R)-4'-Phosphopantothenoyl-L-cysteine <=> Pantetheine 4'-phosphate + CO2 (R03269, EC 4.1.1.36). Catalysed by phosphopantothenoylcysteine decarboxylase / phosphopantothenate---cysteine ligase: Htur_0886.
Step 7: Pantetheine 4'-phosphate => Dephospho-CoA. ATP + Pantetheine 4'-phosphate <=> Diphosphate + Dephospho-CoA (R03035, EC 2.7.7.3). Catalysed by pantetheine-phosphate adenylyltransferase: Htur_2470, Htur_3076.
Step 8: Dephospho-CoA => CoA. GTP + Dephospho-CoA <=> GDP + CoA (R12608, EC 2.7.1.237). Catalysed by GTP-dependent dephospho-CoA kinase: Htur_3456.

[F420 biosynthesis, archaea (module M00378, complete in this genome)]
Step 1: 5-Amino-6-(1-D-ribitylamino)uracil => 5-Amino-5-(4-hydroxybenzyl)-6-(D-ribitylimino)-5,6-dihydrouracil. 5-Amino-6-(1-D-ribitylamino)uracil + L-Tyrosine + S-Adenosyl-L-methionine <=> 5-Amino-5-(4-hydroxybenzyl)-6-(D-ribitylimino)-5,6-dihydrouracil + Iminoglycine + L-Methionine + 5'-Deoxyadenosine (R12161, EC 2.5.1.147). Catalysed by 5-amino-6-(D-ribitylamino)uracil---L-tyrosine 4-hydroxyphenyl transferase: Htur_0645.
Step 2: 5-Amino-5-(4-hydroxybenzyl)-6-(D-ribitylimino)-5,6-dihydrouracil => 7,8-Didemethyl-8-hydroxy-5-deazariboflavin. 5-Amino-5-(4-hydroxybenzyl)-6-(D-ribitylimino)-5,6-dihydrouracil + S-Adenosyl-L-methionine <=> 7,8-Didemethyl-8-hydroxy-5-deazariboflavin + Ammonia + L-Methionine + 5'-Deoxyadenosine (R12162, EC 4.3.1.32). Catalysed by 7,8-didemethyl-8-hydroxy-5-deazariboflavin synthase: Htur_0642.
Step 3: New starting compound: (2S)-2-Phospholactate => (2S)-Lactyl-2-diphospho-5'-guanosine. (2S)-2-Phospholactate + GTP <=> (2S)-Lactyl-2-diphospho-5'-guanosine + Diphosphate (R09397, EC 2.7.7.68). Catalysed by 2-phospho-L-lactate/phosphoenolpyruvate guanylyltransferase: Htur_0640.
Step 4: (2S)-Lactyl-2-diphospho-5'-guanosine + 7,8-Didemethyl-8-hydroxy-5-deazariboflavin => Coenzyme F420-0. 7,8-Didemethyl-8-hydroxy-5-deazariboflavin + (2S)-Lactyl-2-diphospho-5'-guanosine <=> Coenzyme F420-0 + GMP (R09398, EC 2.7.8.28). Catalysed by LPPG:FO 2-phospho-L-lactate transferase: Htur_1894.
Step 5: Coenzyme F420-0 => Coenzyme F420-1. Coenzyme F420-0 + GTP + L-Glutamate <=> Coenzyme F420-1 + GDP + Orthophosphate (R09399, EC 6.3.2.31). Catalysed by coenzyme F420-0:L-glutamate ligase / coenzyme F420-1:gamma-L-glutamate ligase: Htur_3571.
Step 6: Coenzyme F420-1 => Coenzyme F420. Coenzyme F420-1 + GTP + L-Glutamate <=> Coenzyme F420 + GDP + Orthophosphate (R09400, EC 6.3.2.34). Catalysed by coenzyme F420-0:L-glutamate ligase / coenzyme F420-1:gamma-L-glutamate ligase: Htur_3571.

[Pyrimidine ribonucleotide biosynthesis, UMP => UDP/UTP,CDP/CTP (module M00052, complete in this genome)]
Step 1: UMP <=> UDP. ATP + UMP <=> ADP + UDP (R00158, EC 2.7.4.22). Catalysed by uridylate kinase: Htur_3479.
Step 2: UDP <=> UTP. ATP + UDP <=> ADP + UTP (R00156, EC 2.7.4.6). Catalysed by nucleoside-diphosphate kinase: Htur_2524.
Step 3: UTP => CTP. ATP + UTP + Ammonia <=> ADP + Orthophosphate + CTP (R00571, EC 6.3.4.2). Catalysed by CTP synthase: Htur_0760. Alternatively: ATP + UTP + L-Glutamine + H2O <=> ADP + Orthophosphate + CTP + L-Glutamate (R00573, EC 6.3.4.2). Catalysed by CTP synthase: Htur_0760.
Step 4: CTP <=> CDP. ATP + CDP <=> ADP + CTP (R00570, EC 2.7.4.6). Catalysed by nucleoside-diphosphate kinase: Htur_2524.

[Molybdenum cofactor biosynthesis, GTP => molybdenum cofactor (module M00880, complete in this genome)]
Step 1: GTP => (8S)-3',8-Cyclo-7,8-dihydroguanosine 5'-triphosphate. GTP + S-Adenosyl-L-methionine + Reduced acceptor <=> (8S)-3',8-Cyclo-7,8-dihydroguanosine 5'-triphosphate + 5'-Deoxyadenosine + L-Methionine + Acceptor (R09394, EC 4.1.99.22). Catalysed by GTP 3',8-cyclase: Htur_2557.
Step 2: (8S)-3',8-Cyclo-7,8-dihydroguanosine 5'-triphosphate => Precursor Z. (8S)-3',8-Cyclo-7,8-dihydroguanosine 5'-triphosphate + H2O <=> Precursor Z + Diphosphate (R11372, EC 4.6.1.17). Catalysed by cyclic pyranopterin monophosphate synthase: Htur_2451.
Step 3: Precursor Z => Molybdopterin. Precursor Z + 2 Thiocarboxy-[sulfur-carrier protein] <=> Molybdopterin + 2 Sulfur-carrier protein (R09395, EC 2.8.1.12). Catalysed by molybdopterin synthase catalytic subunit: Htur_3481.
Step 4: Molybdopterin => Adenylated molybdopterin. ATP + Molybdopterin <=> Diphosphate + Adenylated molybdopterin (R09726, EC 2.7.7.75). Catalysed by molybdopterin adenylyltransferase: Htur_0423, Htur_0764.
Step 5: Adenylated molybdopterin => Molybdoenzyme molybdenum cofactor. Adenylated molybdopterin + Molybdate <=> Molybdoenzyme molybdenum cofactor + AMP + H2O (R09735, EC 2.10.1.1). Catalysed by molybdopterin molybdotransferase: Htur_3099, Htur_3237, Htur_3925.

[Biotin biosynthesis, BioU pathway, pimeloyl-ACP/CoA => biotin (module M00950, complete in this genome)]
Step 1: Pimeloyl-[acyl-carrier protein] => 8-Amino-7-oxononanoate. Pimeloyl-[acyl-carrier protein] + L-Alanine <=> 8-Amino-7-oxononanoate + Acyl-carrier protein + CO2 (R10124, EC 2.3.1.47). Catalysed by 8-amino-7-oxononanoate synthase: Htur_1910.
Step 2: New starting compound: Pimeloyl-CoA => 8-Amino-7-oxononanoate. Pimeloyl-CoA + L-Alanine <=> 8-Amino-7-oxononanoate + CoA + CO2 (R03210, EC 2.3.1.47). Catalysed by 8-amino-7-oxononanoate synthase: Htur_1910.
Step 3: 8-Amino-7-oxononanoate => 8-Amino-7-(carboxyamino)nonanoate. 8-Amino-7-oxononanoate + Protein lysine + CO2 <=> 8-Amino-7-(carboxyamino)nonanoate + [Protein]-(S)-2-amino-6-oxohexanoate (R12935, EC 2.6.1.121). Catalysed by 8-amino-7-oxononanoate carboxylating dehydrogenase: Htur_1909.
Step 4: 8-Amino-7-(carboxyamino)nonanoate => Dethiobiotin. 8-Amino-7-(carboxyamino)nonanoate + ATP <=> Dethiobiotin + ADP + Orthophosphate (R12934, EC 6.3.3.3). Catalysed by dethiobiotin synthetase: Htur_1911.
Step 5: Dethiobiotin => Biotin. Dethiobiotin + Sulfur donor + 2 S-Adenosyl-L-methionine + 2 e- + 2 H+ <=> Biotin + 2 L-Methionine + 2 5'-Deoxyadenosine (R01078, EC 2.8.1.6). Catalysed by biotin synthase: Htur_1908.

[Thiamine biosynthesis, archaea, AIR (+ NAD+) => TMP/TPP (module M00896, complete in this genome)]
Step 1: Glycine + NAD+ => ADP-5-ethyl-4-methylthiazole-2-carboxylate. NAD+ + Glycine + Hydrogen sulfide <=> Nicotinamide + ADP-5-ethyl-4-methylthiazole-2-carboxylate + 3 H2O (R12026, EC 2.4.2.59). Catalysed by sulfide-dependent adenosine diphosphate thiazole synthase: Htur_1462.
Step 2: ADP-5-ethyl-4-methylthiazole-2-carboxylate => 2-(2-Carboxy-4-methylthiazol-5-yl)ethyl phosphate. Reaction R10711. No gene is listed for this step.
Step 3: New starting compound: Aminoimidazole ribotide => 4-Amino-2-methyl-5-(phosphooxymethyl)pyrimidine. Aminoimidazole ribotide + S-Adenosyl-L-methionine <=> 4-Amino-2-methyl-5-(phosphooxymethyl)pyrimidine + 5'-Deoxyadenosine + L-Methionine + Formate + CO (R03472, EC 4.1.99.17). Catalysed by phosphomethylpyrimidine synthase: Htur_1332.
Step 4: 4-Amino-2-methyl-5-(phosphooxymethyl)pyrimidine => 4-Amino-5-hydroxymethyl-2-methylpyrimidine diphosphate. ATP + 4-Amino-2-methyl-5-(phosphooxymethyl)pyrimidine <=> ADP + 4-Amino-5-hydroxymethyl-2-methylpyrimidine diphosphate (R04509, EC 2.7.4.7). Catalysed by hydroxymethylpyrimidine kinase / phosphomethylpyrimidine kinase / thiamine-phosphate diphosphorylase: Htur_3232.
Step 5: 4-Amino-5-hydroxymethyl-2-methylpyrimidine diphosphate + 2-(2-Carboxy-4-methylthiazol-5-yl)ethyl phosphate => Thiamin monophosphate. 4-Amino-5-hydroxymethyl-2-methylpyrimidine diphosphate + 2-(2-Carboxy-4-methylthiazol-5-yl)ethyl phosphate <=> Thiamin monophosphate + Diphosphate + CO2 (R10712, EC 2.5.1.3). Catalysed by thiamine-phosphate pyrophosphorylase: Htur_0246; hydroxymethylpyrimidine kinase / phosphomethylpyrimidine kinase / thiamine-phosphate diphosphorylase: Htur_3232.
Step 6: Thiamin monophosphate => Thiamin diphosphate. ATP + Thiamin monophosphate <=> ADP + Thiamin diphosphate (R00617, EC 2.7.4.16). Catalysed by thiamine-monophosphate kinase: Htur_3484.

[Adenine ribonucleotide biosynthesis, IMP => ADP,ATP (module M00049, complete in this genome)]
Step 1: IMP => N6-(1,2-Dicarboxyethyl)-AMP. GTP + IMP + L-Aspartate <=> GDP + Orthophosphate + N6-(1,2-Dicarboxyethyl)-AMP (R01135, EC 6.3.4.4). Catalysed by adenylosuccinate synthase: Htur_1057.
Step 2: N6-(1,2-Dicarboxyethyl)-AMP => AMP. N6-(1,2-Dicarboxyethyl)-AMP <=> Fumarate + AMP (R01083, EC 4.3.2.2). Catalysed by adenylosuccinate lyase: Htur_0786.
Step 3: AMP => ADP. ATP + AMP <=> 2 ADP (R00127, EC 2.7.4.3). Catalysed by adenylate kinase: Htur_2252; adenylate kinase: Htur_1901.
Step 4: ADP => ATP. ATP + NDP <=> ADP + Nucleoside triphosphate (R00331, EC 2.7.4.6). Catalysed by nucleoside-diphosphate kinase: Htur_2524.

[Heme biosynthesis, archaea, siroheme => heme (module M00847, complete in this genome)]
Step 1: Siroheme => 12,18-Didecarboxysiroheme. Siroheme <=> 12,18-Didecarboxysiroheme + 2 CO2 (R12000, EC 4.1.1.111). Catalysed by siroheme decarboxylase: Htur_0511, Htur_3248.
Step 2: 12,18-Didecarboxysiroheme <=> Fe-coproporphyrin III (R12001). Catalysed by Fe-coproporphyrin III synthase: Htur_1726.
Step 3: Fe-coproporphyrin III => Heme. Fe-coproporphyrin III + 2 S-Adenosyl-L-methionine <=> Heme + 2 CO2 + 2 5'-Deoxyadenosine + 2 L-Methionine (R12002, EC 1.3.98.6). Catalysed by AdoMet-dependent heme synthase: Htur_1728. Alternatively: Fe-coproporphyrin III + 2 Hydrogen peroxide <=> Heme + 2 CO2 + 4 H2O (R11522, EC 1.3.98.5). Catalysed by hydrogen peroxide-dependent heme synthase: Htur_3475.

[Cobalamin biosynthesis, anaerobic, uroporphyrinogen III => sirohydrochlorin => cobyrinate a,c-diamide (module M00924, partly present)]
Step 1: Uroporphyrinogen III => Precorrin 2. 2 S-Adenosyl-L-methionine + Uroporphyrinogen III <=> 2 S-Adenosyl-L-homocysteine + Precorrin 2 (R03194, EC 2.1.1.107). Catalysed by uroporphyrin-III C-methyltransferase: Htur_3676.
Step 2: Precorrin 2 => Sirohydrochlorin. Precorrin 2 + NAD+ <=> Sirohydrochlorin + NADH + H+ (R03947, EC 1.3.1.76). Catalysed by precorrin-2 dehydrogenase: Htur_3247.
Step 3: Sirohydrochlorin => Cobalt-sirohydrochlorin. Sirohydrochlorin + Cobalt ion <=> Cobalt-sirohydrochlorin + 2 H+ (R05807, EC 4.99.1.3). Catalysed by sirohydrochlorin cobaltochelatase: Htur_0988, Htur_1053.
Step 4: Cobalt-sirohydrochlorin => Cobalt-factor III. Cobalt-sirohydrochlorin + S-Adenosyl-L-methionine <=> Cobalt-factor III + S-Adenosyl-L-homocysteine (R05808, EC 2.1.1.151). Catalysed by precorrin-2/cobalt-factor-2 C20-methyltransferase: Htur_0995.
Step 5: Cobalt-factor III => Cobalt-precorrin 4. S-Adenosyl-L-methionine + Cobalt-factor III + Reduced acceptor <=> S-Adenosyl-L-homocysteine + Cobalt-precorrin 4 + Acceptor (R11580, EC 2.1.1.272). Catalysed by precorrin-3B C17-methyltransferase / cobalt-factor III methyltransferase: Htur_0991, Htur_0992.
Step 6: Cobalt-precorrin 4 => Cobalt-precorrin 5A. Cobalt-precorrin 4 + S-Adenosyl-L-methionine <=> Cobalt-precorrin 5A + S-Adenosyl-L-homocysteine (R05810, EC 2.1.1.271). Catalysed by precorrin-4/cobalt-precorrin-4 C11-methyltransferase: Htur_0994.
Step 7: Cobalt-precorrin 5A => Cobalt-precorrin 5B. Cobalt-precorrin 5A + H2O <=> Cobalt-precorrin 5B + Acetaldehyde (R07772, EC 3.7.1.12). Catalysed by cobalt-precorrin 5A hydrolase: Htur_0993.
Step 8: Cobalt-precorrin 5B => Cobalt-precorrin 6. Reaction R07773. No gene is listed for this step.
Step 9: Cobalt-precorrin 6 => Cobalt-dihydro-precorrin 6. Reaction R05812. No gene is listed for this step.
Step 10: Cobalt-dihydro-precorrin 6 => Cobalt-precorrin 7. Cobalt-dihydro-precorrin 6 + S-Adenosyl-L-methionine <=> Cobalt-precorrin 7 + S-Adenosyl-L-homocysteine + CO2 (R07774, EC 2.1.1.196). Catalysed by cobalt-precorrin-6B (C15)-methyltransferase: Htur_0996.
Step 11: Cobalt-precorrin 7 => Cobalt-precorrin 8. Cobalt-precorrin 7 + S-Adenosyl-L-methionine <=> Cobalt-precorrin 8 + S-Adenosyl-L-homocysteine (R07775, EC 2.1.1.289). Catalysed by cobalt-precorrin-7 (C5)-methyltransferase: Htur_1003.
Step 12: Cobalt-precorrin 8 <=> Cobyrinate (R05814, EC 5.4.99.60). Catalysed by precorrin-8X/cobalt-precorrin-8 methylmutase: Htur_1004.
Step 13: Cobyrinate => Cob(II)yrinate a,c diamide. Cobyrinate + 2 L-Glutamine + 2 ATP + 2 H2O <=> Cob(II)yrinate a,c diamide + 2 L-Glutamate + 2 ADP + 2 Orthophosphate (R05815, EC 6.3.5.11). Catalysed by cobyrinic acid a,c-diamide synthase: Htur_0999.

[Heme biosynthesis, plants and bacteria, glutamate => heme (module M00121, partly present)]
Step 1: L-Glutamate => L-Glutamyl-tRNA(Glu). tRNA(Glu) + L-Glutamate + ATP <=> L-Glutamyl-tRNA(Glu) + Diphosphate + AMP (R05578, EC 6.1.1.17). Catalysed by glutamyl-tRNA synthetase: Htur_2537.
Step 2: L-Glutamyl-tRNA(Glu) => (S)-4-Amino-5-oxopentanoate. L-Glutamyl-tRNA(Glu) + NADPH + H+ <=> (S)-4-Amino-5-oxopentanoate + tRNA(Glu) + NADP+ (R04109, EC 1.2.1.70). Catalysed by glutamyl-tRNA reductase: Htur_3246.
Step 3: (S)-4-Amino-5-oxopentanoate => 5-Aminolevulinate. 5-Aminolevulinate <=> (S)-4-Amino-5-oxopentanoate (R02272, EC 5.4.3.8). Catalysed by glutamate-1-semialdehyde 2,1-aminomutase: Htur_0185.
Step 4: 5-Aminolevulinate => Porphobilinogen. 2 5-Aminolevulinate <=> Porphobilinogen + 2 H2O (R00036, EC 4.2.1.24). Catalysed by porphobilinogen synthase: Htur_0188.
Step 5: Porphobilinogen => Hydroxymethylbilane. 4 Porphobilinogen + H2O <=> Hydroxymethylbilane + 4 Ammonia (R00084, EC 2.5.1.61). Catalysed by hydroxymethylbilane synthase: Htur_3675.
Step 6: Hydroxymethylbilane => Uroporphyrinogen III. Hydroxymethylbilane <=> Uroporphyrinogen III + H2O (R03165, EC 4.2.1.75). Catalysed by uroporphyrinogen-III synthase: Htur_3677.
Step 7: Uroporphyrinogen III => Coproporphyrinogen III. Uroporphyrinogen III <=> Coproporphyrinogen III + 4 CO2 (R03197, EC 4.1.1.37). Catalysed by uroporphyrinogen decarboxylase: Htur_4344.
Step 8: Coproporphyrinogen III => Protoporphyrinogen IX. Reaction R03220 or R06895. No gene is listed for this step.
Step 9: Protoporphyrinogen IX => Protoporphyrin. Protoporphyrinogen IX + 3 Oxygen <=> Protoporphyrin + 3 Hydrogen peroxide (R03222, EC 1.3.3.4). Catalysed by protoporphyrinogen/coproporphyrinogen III oxidase: Htur_4343. Alternatively: Protoporphyrinogen IX + 3 Quinone <=> Protoporphyrin + 3 Hydroquinone (R09489, EC 1.3.5.3). Catalysed by menaquinone-dependent protoporphyrinogen oxidase: Htur_4255, Htur_4324.
Step 10: Protoporphyrin => Heme. Protoporphyrin + Fe2+ <=> Heme + 2 H+ (R00310, EC 4.98.1.1). Catalysed by protoporphyrin/coproporphyrin ferrochelatase: Htur_4342.

[Heme biosynthesis, bacteria, glutamyl-tRNA => coproporphyrin III => heme (module M00926, partly present)]
Step 1: L-Glutamyl-tRNA(Glu) => (S)-4-Amino-5-oxopentanoate. Reaction R04109 (Htur_3246), as in step 2 of module M00121.
Step 2: (S)-4-Amino-5-oxopentanoate => 5-Aminolevulinate. Reaction R02272 (Htur_0185), as in step 3 of module M00121.
Step 3: 5-Aminolevulinate => Porphobilinogen. Reaction R00036 (Htur_0188), as in step 4 of module M00121.
Step 4: Porphobilinogen => Hydroxymethylbilane. Reaction R00084 (Htur_3675), as in step 5 of module M00121.
Step 5: Hydroxymethylbilane => Uroporphyrinogen III. Reaction R03165 (Htur_3677), as in step 6 of module M00121.
Step 6: Uroporphyrinogen III => Coproporphyrinogen III. Reaction R03197 (Htur_4344), as in step 7 of module M00121.
Step 7: Coproporphyrinogen III => Coproporphyrin III. Coproporphyrinogen III + 3 Oxygen <=> Coproporphyrin III + 3 Hydrogen peroxide (R04178, EC 1.3.3.15). Catalysed by protoporphyrinogen/coproporphyrinogen III oxidase: Htur_4343.
Step 8: Coproporphyrin III => Fe-coproporphyrin III. Fe-coproporphyrin III + 2 H+ <=> Coproporphyrin III + Fe2+ (R11329, EC 4.99.1.9). Catalysed by protoporphyrin/coproporphyrin ferrochelatase: Htur_4342.
Step 9: Fe-coproporphyrin III => Heme. Reaction R11522 (Htur_3475), as in step 3 of module M00847.

[Cobalamin biosynthesis, aerobic, uroporphyrinogen III => precorrin 2 => cobyrinate a,c-diamide (module M00925, partly present)]
Step 1: Uroporphyrinogen III => Precorrin 2. Reaction R03194 (Htur_3676), as in step 1 of module M00924.
Step 2: Precorrin 2 => Precorrin 3A. S-Adenosyl-L-methionine + Precorrin 2 <=> S-Adenosyl-L-homocysteine + Precorrin 3A + H+ (R03948, EC 2.1.1.130). Catalysed by precorrin-2/cobalt-factor-2 C20-methyltransferase: Htur_0995.
Step 3: Precorrin 3A => Precorrin 3B. Reaction R05217. No gene is listed for this step.
Step 4: Precorrin 3B => Precorrin 4. S-Adenosyl-L-methionine + Precorrin 3B <=> S-Adenosyl-L-homocysteine + Precorrin 4 (R05180, EC 2.1.1.131). Catalysed by precorrin-3B C17-methyltransferase / cobalt-factor III methyltransferase: Htur_0991, Htur_0992.
Step 5: Precorrin 4 => Precorrin 5. S-Adenosyl-L-methionine + Precorrin 4 <=> S-Adenosyl-L-homocysteine + Precorrin 5 (R05181, EC 2.1.1.133). Catalysed by precorrin-4/cobalt-precorrin-4 C11-methyltransferase: Htur_0994.
Step 6: Precorrin 5 => Precorrin 6X. Reaction R05219. No gene is listed for this step.
Step 7: Precorrin 6X => Precorrin 6Y. Reaction R05150. No gene is listed for this step.
Step 8: Precorrin 6Y => Precorrin 8X. Reaction R05149. No gene is listed for this step.
Step 9: Precorrin 8X <=> Hydrogenobyrinate (R05177, EC 5.4.99.61). Catalysed by precorrin-8X/cobalt-precorrin-8 methylmutase: Htur_1004.
Step 10: Hydrogenobyrinate => Hydrogenobyrinate a,c diamide. Hydrogenobyrinate + 2 L-Glutamine + 2 ATP + 2 H2O <=> Hydrogenobyrinate a,c diamide + 2 Orthophosphate + 2 L-Glutamate + 2 ADP (R05224, EC 6.3.5.9). Catalysed by cobyrinic acid a,c-diamide synthase: Htur_0999.
Step 11: Hydrogenobyrinate a,c diamide => Cob(II)yrinate a,c diamide. Hydrogenobyrinate a,c diamide + Cobalt ion + ATP + H2O <=> Cob(II)yrinate a,c diamide + Orthophosphate + ADP + H+ (R05227, EC 6.6.1.2). Catalysed by cobaltochelatase CobN: Htur_1005.

[De novo pyrimidine biosynthesis, glutamine (+ PRPP) => UMP (module M00051, partly present)]
Step 1: L-Glutamine => Carbamoyl phosphate. 2 ATP + L-Glutamine + HCO3- + H2O <=> 2 ADP + Orthophosphate + L-Glutamate + Carbamoyl phosphate (R00575, EC 6.3.5.5). Catalysed by carbamoyl-phosphate synthase large subunit: Htur_3296; carbamoyl-phosphate synthase small subunit: Htur_0779.
Step 2: Carbamoyl phosphate => N-Carbamoyl-L-aspartate. Carbamoyl phosphate + L-Aspartate <=> Orthophosphate + N-Carbamoyl-L-aspartate (R01397, EC 2.1.3.2). Catalysed by aspartate carbamoyltransferase catalytic subunit: Htur_1664; aspartate carbamoyltransferase regulatory subunit: Htur_1663.
Step 3: N-Carbamoyl-L-aspartate => (S)-Dihydroorotate. Reaction R01993. No gene is listed for this step.
Step 4: (S)-Dihydroorotate => Orotate. (S)-Dihydroorotate + Quinone <=> Orotate + Hydroquinone (R01868, EC 1.3.5.2). Catalysed by dihydroorotate dehydrogenase: Htur_5166.
Step 5: Orotate + 5-Phospho-alpha-D-ribose 1-diphosphate => Orotidine 5'-phosphate. Orotidine 5'-phosphate + Diphosphate <=> Orotate + 5-Phospho-alpha-D-ribose 1-diphosphate (R01870, EC 2.4.2.10). Catalysed by orotate phosphoribosyltransferase: Htur_2783, Htur_4086.
